HMR2 (ImNotaGit/MTA): Purine metabolism
Organism: Homo sapiens
102 reactions and 140 genes.

1. HMR_3998, EC 3.6.1.5, 3.6.1.6
   ADP + H2O => AMP + Pi  (cytosol)
   Genes: ENTPD2 or ENTPD1 or ENTPD3 or CANT1 or ENTPD5 or ENTPD8 or ENTPD4 or ENTPD6

2. HMR_4000, EC 4.6.1.1, 4.6.1.2
   ATP => cAMP + PPi  (cytosol)
   Genes: GUCY1B1 or GUCY2C or ADCY2 or GUCY2F or ADCY7 or ENSG00000123201 or ADCY4 or GUCY2D or ADCY3 or ADCY10 or GUCY1A2 or ADCY8 or NPR2 or ADCY9 or GUCY1A1 or ADCY1 or NPR1 or ADCY5 or ADCY6

3. HMR_4014, EC 3.1.4.17
   cAMP + H2O => AMP  (cytosol)
   Genes: PDE4A or PDE8A or PDE6C or PDE4C or ENSG00000112541 or PDE8B or PDE4D or PDE1A or PDE1B or PDE11A or PDE6A or PDE6B or IL18BP or PDE5A or PDE6H or PDE3B or PDE1C or PDE6D or PDE9A or PDE7B or PDE3A or PDE4B or PDE6G or PDE2A or PDE7A

4. HMR_4002, EC 2.7.4.3
   2 ADP <=> AMP + ATP  (cytosol)
   Genes: AK2 or AK6 or AK1 or AK7 or AK3 or AK5 or AK9 or AK4 or AK8

5. HMR_4004, EC 2.7.4.3
   2 ADP <=> AMP + ATP  (mitochondria)
   Genes: AK2 or AK6 or AK1 or AK7 or AK3 or AK5 or AK9 or AK4 or AK8

6. HMR_4010, EC 3.1.3.5
   AMP + H2O => adenosine + Pi  (cytosol)
   Genes: ACP3 or NT5C2 or NT5C1A or NT5C3A or NT5C or NT5E or NT5C3B or RBAK or NT5C1B or NT5M

7. HMR_4012, EC 2.7.1.20, 2.7.1.74
   adenosine + ATP => ADP + AMP  (cytosol)
   Genes: ADK or DCK

8. HMR_4481, EC 3.5.4.4
   adenosine + H2O => inosine + NH3  (cytosol)
   Genes: ADA2 or ADA

9. HMR_4574, EC 2.4.2.1
   inosine + Pi <=> hypoxanthine + ribose-1-phosphate  (cytosol)
   Genes: PNP

10. HMR_4418, EC 2.4.2.8
   IMP + PPi <=> hypoxanthine + PRPP  (cytosol)
   Genes: HPRT1

11. HMR_4519, EC 1.17.1.4
   H2O + hypoxanthine + NAD+ => H+ + NADH + xanthine  (cytosol)
   Genes: XDH

12. HMR_4646, EC 1.17.1.4
   H2O + NAD+ + xanthine => H+ + NADH + urate  (cytosol)
   Genes: XDH

13. HMR_6602, EC 1.11.1.7
   H2O2 + urate <=> alloxan + urea  (cytosol)
   Genes: PRDX6 or EPX or PXDN or PXDNL or LPO

14. HMR_6605
   H2O + urate radical <=> hydroxide + urate  (cytosol)

15. HMR_6606
   ascorbate + urate radical <=> monodehydroascorbate + urate  (cytosol)

16. HMR 6607 (HMR_6607)
   H2O + urate radical <=> hydroxyl radical + urate  (cytosol)

17. Urate:Oxygen Oxidoreductase (HMR_6611), EC 1.7.3.3
   H2O + O2 + urate <=> 5-hydroxyisourate + H2O2  (cytosol)

18. HMR_6610
   5-hydroxyisourate + H2O => allantoin + CO2  (cytosol)

19. HMR_6609, EC 3.5.2.5
   allantoin + H2O <=> allantoate  (cytosol)

20. HMR_6601, EC 3.5.3.4
   allantoate + H2O => urea + ureidoglycolate  (cytosol)
   Genes: ALLC

21. HMR_4649, EC 1.17.3.2
   H2O + O2 + xanthine => H2O2 + urate  (cytosol)
   Genes: XDH

22. HMR_4663, EC 2.4.2.1
   Pi + xanthosine <=> ribose-1-phosphate + xanthine  (cytosol)
   Genes: PNP

23. HMR_4651, EC 2.4.2.15, 2.4.2.1
   guanosine + Pi <=> guanine + ribose-1-phosphate  (cytosol)
   Genes: PNP

24. HMR_4452, EC 2.4.2.8
   GMP + PPi <=> guanine + PRPP  (cytosol)
   Genes: HPRT1

25. HMR_4518, EC 3.5.4.3
   guanine + H2O => NH3 + xanthine  (cytosol)
   Genes: GDA

26. HMR_4664, EC 2.4.2.22
   PRPP + xanthine => PPi + xanthosine-5-phosphate  (cytosol)

27. HMR_4046, EC 6.3.5.2
   ATP + glutamine + H2O + xanthosine-5-phosphate => AMP + glutamate + GMP + PPi  (cytosol)
   Genes: GMPS

28. HMR_4020, EC 2.7.4.8
   ADP + GDP <=> ATP + GMP  (cytosol)
   Genes: GUK1

29. HMR_4419, EC 1.7.1.7
   GMP + H+ + NADPH => IMP + NADP+ + NH3  (cytosol)
   Genes: GMPR2 or GMPR

30. HMR_4038, EC 3.5.4.10
   FAICAR <=> H2O + IMP  (cytosol)
   Genes: ATIC

31. HMR_4040, EC 1.1.1.205
   H2O + IMP + NAD+ => H+ + NADH + xanthosine-5-phosphate  (cytosol)
   Genes: IMPDH1 or IMPDH2

32. HMR_4453, EC 6.3.4.1
   ATP + NH3 + xanthosine-5-phosphate => AMP + GMP + PPi  (cytosol)
   Genes: GMPS

33. HMR_4449, EC 3.1.3.5
   GMP + H2O => guanosine + Pi  (cytosol)
   Genes: ACP3 or NT5C2 or NT5C1A or NT5C3A or NT5C or NT5E or NT5C3B or RBAK or NT5C1B or NT5M

34. HMR_4705, EC 3.1.3.5
   H2O + xanthosine-5-phosphate => Pi + xanthosine  (cytosol)
   Genes: ACP3 or NT5C2 or NT5C1A or NT5C3A or NT5C or NT5E or NT5C3B or RBAK or NT5C1B or NT5M

35. HMR_4042, EC 6.3.4.4
   aspartate + GTP + IMP => adenylosuccinate + GDP + Pi  (cytosol)
   Genes: ADSS2 or ADSS1

36. HMR_4412, EC 4.3.2.2
   AMP + fumarate <=> adenylosuccinate  (cytosol)
   Genes: TNRC6B or ADSL

37. HMR_4417, EC 3.1.3.5
   H2O + IMP => inosine + Pi  (cytosol)
   Genes: ACP3 or NT5C2 or NT5C1A or NT5C3A or NT5C or NT5E or NT5C3B or RBAK or NT5C1B or NT5M

38. HMR_4603, EC 2.4.2.1, 2.4.2.4
   2-deoxy-D-ribose-1-phosphate + guanine <=> deoxyguanosine + Pi  (cytosol)
   Genes: TYMP or PNP

39. HMR_4600, EC 2.7.1.113
   ATP + deoxyguanosine => ADP + dGMP  (cytosol)
   Genes: DGUOK

40. HMR_4602, EC 3.1.3.5
   dGMP + H2O => deoxyguanosine + Pi  (cytosol)
   Genes: ACP3 or NT5C2 or NT5C1A or NT5C3A or NT5C or NT5E or NT5C3B or RBAK or NT5C1B or NT5M

41. HMR_5353, EC 2.7.4.8
   ADP + dGDP <=> ATP + dGMP  (cytosol)
   Genes: GUK1

42. HMR_4085, EC 2.4.2.7
   AMP + PPi <=> adenine + PRPP  (cytosol)
   Genes: APRT

43. HMR_4695, EC 2.4.2.1, 2.4.2.4
   2-deoxy-D-ribose-1-phosphate + adenine <=> deoxyadenosine + Pi  (cytosol)
   Genes: TYMP or PNP

44. HMR_4694, EC 3.5.4.4
   deoxyadenosine + H2O => deoxyinosine + NH3  (cytosol)
   Genes: ADA2 or ADA

45. HMR_4709, EC 2.4.2.1, 2.4.2.4
   2-deoxy-D-ribose-1-phosphate + hypoxanthine <=> deoxyinosine + Pi  (cytosol)
   Genes: TYMP or PNP

46. HMR_9797
   adenine + H2O => hypoxanthine + NH3  (cytosol)

47. HMR_4520, EC 1.17.3.2
   H2O + hypoxanthine + O2 => H2O2 + xanthine  (cytosol)
   Genes: XDH

48. HMR_4406, EC 2.4.2.14
   glutamine + H2O + PRPP => 5-phosphoribosylamine + glutamate + PPi  (cytosol)
   Genes: PPAT

49. HMR_4799, EC 6.3.4.13
   5-phosphoribosylamine + ATP + glycine => ADP + GAR + Pi  (cytosol)
   Genes: GART

50. HMR_4081, EC 3.1.3.5
   AMP + H2O => adenosine + Pi  (extracellular)
   Genes: ACP3 or NT5C2 or NT5C1A or NT5C3A or NT5C or NT5E or NT5C3B or RBAK or NT5C1B or NT5M

51. HMR_4482, EC 3.5.4.4
   adenosine + H2O => inosine + NH3  (extracellular)
   Genes: ADA2 or ADA

52. HMR_4082, EC 3.1.3.5
   AMP + H2O => adenosine + Pi  (mitochondria)
   Genes: ACP3 or NT5C2 or NT5C1A or NT5C3A or NT5C or NT5E or NT5C3B or RBAK or NT5C1B or NT5M

53. HMR_4022, EC 4.6.1.1, 4.6.1.2
   GTP => cGMP + PPi  (cytosol)
   Genes: GUCY1B1 or GUCY2C or ADCY2 or GUCY2F or ADCY7 or ENSG00000123201 or ADCY4 or GUCY2D or ADCY3 or ADCY10 or GUCY1A2 or ADCY8 or NPR2 or ADCY9 or GUCY1A1 or ADCY1 or NPR1 or ADCY5 or ADCY6

54. HMR_4048, EC 3.1.4.17, 3.1.4.35
   cGMP + H2O => GMP  (cytosol)
   Genes: PDE4A or PDE8A or PDE6C or PDE4C or ENSG00000112541 or PDE8B or PDE4D or PDE1A or PDE1B or PDE11A or PDE6A or PDE6B or IL18BP or PDE5A or PDE6H or PDE3B or PDE1C or PDE6D or PDE9A or PDE7B or PDE3A or PDE4B or PDE6G or PDE2A or PDE7A

55. HMR_4080, EC 3.5.4.17, 3.5.4.6
   AMP + H2O => IMP + NH3  (cytosol)
   Genes: AMPD2 or AMPD1 or AMPD3

56. HMR_4086, EC 2.4.2.7
   AMP + PPi <=> adenine + PRPP  (extracellular)
   Genes: APRT

57. HMR_4134, EC 3.6.1.5, 3.6.1.6, 3.6.1.42
   GDP + H2O => GMP + Pi  (extracellular)
   Genes: ENTPD2 or ENTPD1 or ENTPD3 or CANT1 or ENTPD5 or ENTPD8 or ENTPD4 or ENTPD6

58. HMR_4450, EC 3.1.3.5
   GMP + H2O => guanosine + Pi  (extracellular)
   Genes: ACP3 or NT5C2 or NT5C1A or NT5C3A or NT5C or NT5E or NT5C3B or RBAK or NT5C1B or NT5M

59. HMR_4135, EC 2.7.4.8
   ADP + GDP <=> ATP + GMP  (mitochondria)
   Genes: GUK1

60. HMR_4451, EC 2.7.1.73
   ADP + GMP => ATP + guanosine  (mitochondria)

61. HMR_4168, EC 3.6.1.19, 3.6.1.8
   GTP + H2O => GMP + PPi  (cytosol)
   Genes: ITPA

62. HMR_4171, EC 2.7.1.40
   GDP + PEP => GTP + pyruvate  (cytosol)
   Genes: PKM or PKLR

63. HMR_4290, EC 3.6.1.5
   H2O + ITP => IDP + Pi  (extracellular)
   Genes: ENTPD1 or ENTPD3 or ENTPD8

64. HMR_4486, EC 2.7.1.1
   glucose + ITP => glucose-6-phosphate + IDP  (cytosol)
   Genes: HKDC1 or HK1 or HK2 or HK3

65. HMR_4291, EC 2.7.4.6
   ADP + ITP <=> ATP + IDP  (cytosol)
   Genes: NME1-NME2 or NME3 or NME4 or NME5 or ENSG00000123009 or NME7 or NME6 or NME1 or NME2

66. HMR_4488, EC 2.7.1.1
   fructose + ITP => fructose-6-phosphate + IDP  (cytosol)
   Genes: HKDC1 or HK1 or HK2 or HK3

67. HMR_4492, EC 2.7.1.1
   ITP + mannose => IDP + mannose-6-phosphate  (cytosol)
   Genes: HKDC1 or HK1 or HK2 or HK3

68. HMR_4495, EC 2.7.1.1
   glucosamine + ITP => glucosamine-6-phosphate + IDP  (cytosol)
   Genes: HKDC1 or HK1 or HK2 or HK3

69. HMR_4611, EC 1.17.4.1
   ATP + thioredoxin => dATP + H2O + oxidized thioredoxin  (cytosol)
   Genes: RRM2B or TXN or RRM1 or RRM2

70. HMR_4487, EC 2.7.1.1
   dATP + glucose => dADP + glucose-6-phosphate  (cytosol)
   Genes: HKDC1 or HK1 or HK2 or HK3

71. HMR_4421, EC 2.7.1.40
   dADP + PEP => dATP + pyruvate  (cytosol)
   Genes: PKM or PKLR

72. HMR_4489, EC 2.7.1.1
   dATP + fructose => dADP + fructose-6-phosphate  (cytosol)
   Genes: HKDC1 or HK1 or HK2 or HK3

73. HMR_4480, EC 2.7.4.11, 2.7.4.3
   ADP + dADP <=> ATP + dAMP  (cytosol)
   Genes: AK2 or ACADVL or AK6 or ACOX3 or AK1 or ACADM or AK7 or AK3 or ACAD8 or AK5 or AK9 or AK4 or AK8 or ACAD9 or LOC100507855

74. HMR_4632, EC 3.1.3.5
   dAMP + H2O => deoxyadenosine + Pi  (cytosol)
   Genes: ACP3 or NT5C2 or NT5C1A or NT5C3A or NT5C or NT5E or NT5C3B or RBAK or NT5C1B or NT5M or NT5C1B-RDH14

75. HMR_4044, EC 2.7.4.6
   ADP + dATP <=> ATP + dADP  (cytosol)
   Genes: NME1-NME2 or NME3 or NME4 or NME5 or ENSG00000123009 or NME7 or NME6 or NME1 or NME2

76. HMR_4493, EC 2.7.1.1
   dATP + mannose => dADP + mannose-6-phosphate  (cytosol)
   Genes: HKDC1 or HK1 or HK2 or HK3

77. HMR_4496, EC 2.7.1.1
   dATP + glucosamine => dADP + glucosamine-6-phosphate  (cytosol)
   Genes: HKDC1 or HK1 or HK2 or HK3

78. HMR_4612, EC 1.17.4.1
   ADP + thioredoxin => dADP + H2O + oxidized thioredoxin  (cytosol)
   Genes: RRM2B or TXN or RRM1 or RRM2

79. HMR_4614, EC 1.17.4.1
   GTP + thioredoxin => dGTP + H2O + oxidized thioredoxin  (cytosol)
   Genes: RRM2B or TXN or RRM1 or RRM2

80. HMR_4570, EC 2.7.4.6
   ADP + dGTP <=> ATP + dGDP  (cytosol)
   Genes: NME1-NME2 or NME3 or NME4 or NME5 or ENSG00000123009 or NME7 or NME6 or NME1 or NME2

81. HMR_4573, EC 2.7.1.40
   dGDP + PEP => dGTP + pyruvate  (cytosol)
   Genes: PKM or PKLR

82. HMR_4615, EC 1.17.4.1
   GDP + thioredoxin => dGDP + H2O + oxidized thioredoxin  (cytosol)
   Genes: RRM2B or TXN or RRM1 or RRM2

83. HMR_4617, EC 1.17.4.1
   CTP + thioredoxin => dCTP + H2O + oxidized thioredoxin  (cytosol)
   Genes: RRM2B or TXN or RRM1 or RRM2

84. HMR_4618, EC 1.17.4.1
   thioredoxin + UTP => dUTP + H2O + oxidized thioredoxin  (cytosol)
   Genes: RRM2B or TXN or RRM1 or RRM2

85. HMR_4619, EC 1.17.4.1
   CDP + thioredoxin => dCDP + H2O + oxidized thioredoxin  (cytosol)
   Genes: RRM2B or TXN or RRM1 or RRM2

86. HMR_4621, EC 1.17.4.1
   thioredoxin + UDP => dUDP + H2O + oxidized thioredoxin  (cytosol)
   Genes: RRM2B or TXN or RRM1 or RRM2

87. HMR_4804, EC 4.1.1.21
   5-phosphoribosyl-4-carboxy-5-aminoimidazole <=> AIR + CO2  (cytosol)
   Genes: PAICS

88. HMR_4808, EC 6.3.5.3
   ATP + glutamine + H2O + N-formyl-GAR => 5-phosphoribosylformylglycinamidine + ADP + glutamate + Pi  (cytosol)
   Genes: PFAS

89. HMR_4802, EC 6.3.3.1
   5-phosphoribosylformylglycinamidine + ATP => ADP + AIR + Pi  (cytosol)
   Genes: GART

90. HMR_4810, EC 6.3.2.6
   5-phosphoribosyl-4-carboxy-5-aminoimidazole + aspartate + ATP => ADP + Pi + SAICAR  (cytosol)
   Genes: PAICS

91. HMR_4812, EC 4.3.2.2
   AICAR + fumarate <=> SAICAR  (cytosol)
   Genes: TNRC6B or ADSL

92. HMR_4814, EC 2.1.2.3
   10-formyl-THF + AICAR <=> FAICAR + THF  (cytosol)
   Genes: ATIC

93. HMR_5301, EC 2.7.1.48
   GTP + uridine => GDP + UMP  (cytosol)
   Genes: UCK1 or UCK2 or UCKL1

94. HMR_6603, EC 1.11.1.7
   H2O2 + urate <=> alloxan + urea  (extracellular)
   Genes: PRDX6 or EPX or PXDN or PXDNL or LPO

95. HMR_7144, EC 3.6.1.13, 3.6.1.53
   ADP-ribose + H2O => AMP + ribose-5-phosphate  (cytosol)
   Genes: TRPM2 or NUDT5 or ADPRM or NUDT9

96. HMR_8755, EC 1.17.3.2
   H2O + hypoxanthine + O2 => H2O2 + xanthine  (peroxisome)
   Genes: XDH

97. HMR_4648, EC 1.17.1.4
   H2O + NAD+ + xanthine => H+ + NADH + urate  (peroxisome)
   Genes: XDH

98. HMR_4650, EC 1.17.3.2
   H2O + O2 + xanthine => H2O2 + urate  (peroxisome)
   Genes: XDH

99. HMR_4016, EC 2.7.4.6
   ADP + GTP <=> ATP + GDP  (cytosol)
   Genes: NME1-NME2 or NME3 or NME4 or NME5 or ENSG00000123009 or NME7 or NME6 or NME1 or NME2

100. HMR_4018, EC 2.7.4.6
   ADP + GTP <=> ATP + GDP  (mitochondria)
   Genes: NME1-NME2 or NME3 or NME4 or NME5 or ENSG00000123009 or NME7 or NME6 or NME1 or NME2

101. HMR_4420, EC 2.7.4.6
   ADP + dATP => ATP + dADP  (mitochondria)
   Genes: NME1-NME2 or NME3 or NME4 or NME5 or ENSG00000123009 or NME7 or NME6 or NME1 or NME2

102. HMR_4572, EC 2.7.4.6
   ADP + dGTP => ATP + dGDP  (mitochondria)
   Genes: NME1-NME2 or NME3 or NME4 or NME5 or ENSG00000123009 or NME7 or NME6 or NME1 or NME2

Genes: ENTPD2, ENTPD1, ENTPD3, CANT1, ENTPD5, ENTPD8, ENTPD4, ENTPD6, GUCY1B1, GUCY2C, ADCY2, GUCY2F, ADCY7, ENSG00000123201, ADCY4, GUCY2D, ADCY3, ADCY10, GUCY1A2, ADCY8, NPR2, ADCY9, GUCY1A1, ADCY1, NPR1, ADCY5, ADCY6, AK2, AK6, AK1, AK7, AK3, AK5, AK9, AK4, AK8, ACP3, NT5C2, NT5C1A, NT5C3A, NT5C, NT5E, NT5C3B, RBAK, NT5C1B, NT5M, ADK, DCK, PDE4A, PDE8A, PDE6C, PDE4C, ENSG00000112541, PDE8B, PDE4D, PDE1A, PDE1B, PDE11A, PDE6A, PDE6B, IL18BP, PDE5A, PDE6H, PDE3B, PDE1C, PDE6D, PDE9A, PDE7B, PDE3A, PDE4B, PDE6G, PDE2A, PDE7A, GUK1, ATIC, IMPDH1, IMPDH2, ADSS2, ADSS1, GMPS, AMPD2, AMPD1, AMPD3, APRT, ITPA, PKM, PKLR, PPAT, TNRC6B, ADSL, HPRT1, GMPR2, GMPR, ACADVL, ACOX3, ACADM, ACAD8, ACAD9, LOC100507855, ADA2, ADA, HKDC1, HK1, HK2, HK3, GDA, XDH, PNP, DGUOK, TYMP, RRM2B, TXN, RRM1, RRM2, NT5C1B-RDH14, GART, PAICS, PFAS, UCK1, UCK2, UCKL1, ALLC, PRDX6, EPX, PXDN, PXDNL, LPO, TRPM2, NUDT5, ADPRM, NUDT9, NME1-NME2, NME3, NME4, NME5, ENSG00000123009, NME7, NME6, NME1, NME2